5-aminoimidazole ribonucleotide biosynthesis I in an organism or community that the file does not name
Subsystem of Generated by homology with MetaCyc database (JunGeng/Microbiota-D3), a genome-scale metabolic model of an organism or community that the file does not name. It holds 4 reactions and 5 genes.

- 5-phospho-beta-D-ribosylamine + ATP + glycine → N1-(5-phospho-beta-D-ribosyl)glycinamide + ADP + H+ + phosphate in the system. phosphoribosylaminemdashglycine ligase;phosphoribosylglycinamidine synthetase;phosphoribosylglycinamide ligase (EC 6.3.4.13), encoded by WP_004605681.1.
- N1-(5-phospho-beta-D-ribosyl)glycinamide + FORMYL-THF-GLU-N ⇌ N2-formyl-N1-(5-phospho-beta-D-ribosyl)glycinamide + H+ + H4PteGlun in the system. phosphoribosylglycinamide formyltransferase (EC 2.1.2.2), encoded by WP_004605680.1.
- 2-(formamido)-N1-(5-phospho-beta-D-ribosyl)acetamidine + ATP → 5-amino-1-(5-phospho-beta-D-ribosyl)imidazole + ADP + H+ + phosphate in the system. phosphoribosylformylglycinamidine cyclo-ligase;phosphoribosylformylglycinamide cyclo-ligase;phosphoribosylaminoimidazole synthetase (EC 6.3.3.1), encoded by WP_004605679.1.
- 5-phospho-beta-D-ribosylamine + L-glutamate + diphosphate ⇌ L-glutamine + 5-phospho-alpha-D-ribose 1-diphosphate + H2O in the system. amidophosphoribosyltransferase;phosphoribosylpyrophosphate amidotransferase (EC 2.4.2.14), encoded by WP_004606329.1 or WP_004608420.1.

Genes: WP_004605681.1, WP_004605680.1, WP_004605679.1, WP_004606329.1, WP_004608420.1